One subsystem of 469610.0 (lanl/friendlyNets), a genome-scale metabolic model of Burkholderiales bacterium 1_1_47: 10 reactions and 7 genes.
The model file names no subsystems; reactions are grouped by the subsystem or pathway that their identifiers have in BiGG, VMH, KEGG or MetaCyc, so a group may be only a fragment of its pathway.

reaction | equation | compartment | EC | gene rule | PMID
5,10-methylenetetrahydrofolate:NADP+ oxidoreductase | NADP + 5-10-Methylenetetrahydrofolate ⇌ 5-10-Methenyltetrahydrofolate + NADPH | cytosol | 1.5.1.5 | EFL82202.1 | -
5,10-Methenyltetrahydrofolate 5-hydrolase(decyclizing) | H2O + 5-10-Methenyltetrahydrofolate ⇌ H+ + 10-Formyltetrahydrofolate | cytosol | 3.5.4.9 | EFL82202.1 | -
5-Formiminotetrahydrofolate ammonia-lyase (cyclizing) | NH3 + 5-10-Methenyltetrahydrofolate → 5-Formiminotetrahydrofolate + 2 H+ | cytosol | 4.3.1.4 | EFL84160.1 | -
rxn03005 | N-Formyl-GAR + 2 H+ + Tetrahydrofolate ⇌ GAR + H2O + 5-10-Methenyltetrahydrofolate | cytosol | 2.1.2.2 | EFL82783.1 | -
S-Aminomethyldihydrolipoylprotein:(6S)-tetrahydrofolate aminomethyltransferase (ammonia-forming) | H2O + 5-10-Methenyltetrahydrofolate ⇌ H+ + 5-Formyltetrahydrofolate | cytosol | 2.1.2.10 | EFL82111.1 | -
5-Formyltetrahydrofolate cyclo-ligase (ADP-forming) | 5-Formyltetrahydrofolate + ATP → ADP + Phosphate + 5-10-Methenyltetrahydrofolate | cytosol | 6.3.3.2 | EFL84077.1 | -
Formate:tetrahydrofolate ligase (ADP-forming) | ATP + Formate + Tetrahydrofolate → ADP + Phosphate + 10-Formyltetrahydrofolate | cytosol | 6.3.4.3 | EFL83706.1 | -
5,6,7,8-Tetrahydrofolate:NADP+ oxidoreductase | NADP + Tetrahydrofolate ⇌ NADPH + H+ + Dihydrofolate | cytosol | 1.5.1.3 | EFL83936.1 | -
Dihydrofolate:NADP+ oxidoreductase | Dihydrofolate + NADP ⇌ Folate + NADPH + H+ | cytosol | 1.5.1.3 | EFL83936.1 | -
5-methyltetrahydrofolate:NADP+ oxidoreductase | NADPH + H+ + 5-10-Methylenetetrahydrofolate → NADP + 5-Methyltetrahydrofolate | cytosol | 1.5.1.20 | - | -

Genes: EFL82202.1, EFL84160.1, EFL84077.1, EFL83706.1, EFL82783.1, EFL82111.1, EFL83936.1

Subsystem: One carbon pool by folate